Sphingolipid metabolism in Lactobacillus crispatus
Subsystem of Lactobacillus crispatus strain PSS7772C (Tjmoutinho/Lactobacillus), a genome-scale metabolic model of Lactobacillus crispatus. It holds 4 reactions and 3 genes.
The model file names no subsystems; reactions are grouped by the subsystem or pathway that their identifiers have in BiGG, VMH, KEGG or MetaCyc, so a group may be only a fragment of its pathway.

reaction | equation | compartment | EC | gene rule | PMID
beta-D-Galactosyl-1,4-beta-D-glucosylceramide galactohydrolase | H2O + LacCer <-> Galactose + Glucocerebroside | cytosol | 3.2.1.23 | 47770__SBML_DOT$SBML_DOT__peg_._1541 | -
beta-D-Galactosyl-1,4-beta-D-glucosylceramide galactohydrolase | H2O + LacCer <-> beta D-Galactose + Glucocerebroside | cytosol | 3.2.1.23 | 47770__SBML_DOT$SBML_DOT__peg_._1541 | -
Sphingomyelin cholinephosphohydrolase | H2O + Sphingomyelin <-> H+ + Ceramide + Phosphocholine | cytosol | 3.1.4.12 | 47770__SBML_DOT$SBML_DOT__peg_._447 | -
Acylneuraminyl hydrolase | Neu5Ac + Cerebroside <-> H2O + GM4 | cytosol | 3.2.1.18 | 47770__SBML_DOT$SBML_DOT__peg_._1945 | -